Pyruvate metabolism in Streptococcus agalactiae CCUG 91
Subsystem of AGORA2 Streptococcus agalactiae CCUG 91, a genome-scale metabolic model of Streptococcus agalactiae CCUG 91, version 2.01. It holds 22 reactions and 37 genes.

reaction | equation | compartment | EC | gene rule | PMID
ACKr: acetate kinase | Acetate + ATP ⇌ Acetyl phosphate + ADP | cytosol | 2.7.2.1 | SAG0049_RS114330 or WP_000047534.1 | -
PTAr: phosphotransacetylase | Acetyl-CoA + hydrogenphosphate ⇌ Acetyl phosphate + Coenzyme A | cytosol | 2.3.1.8 | WP_032455382.1 or SAG0049_RS115285 | -
ACTD: acetoin dehydrogenase | (R)-Acetoin + Nicotinamide adenine dinucleotide → Diacetyl + proton + Nicotinamide adenine dinucleotide - reduced | cytosol | 1.1.1.5 | SAG0049_RS116190 | -
ACTNR: (R)-Acetoin racemase | (R)-Acetoin ⇌ (S)-Acetoin | cytosol | - | SAG0049_RS112410 or rpe | -
ALCD19: alcohol dehydrogenase (glycerol) | D-Glyceraldehyde + proton + Nicotinamide adenine dinucleotide - reduced ⇌ Glycerol + Nicotinamide adenine dinucleotide | cytosol | 1.1.1.1 | SAG0049_RS113750 or QOR44_RS07990 or SAG0049_RS118505 or SAG0049_RS113755 | -
LACL: S lactate acetaldehyde lyase formate forming | L-lactate → Acetaldehyde + Formate | cytosol | - | SAG0049_RS112305 | -
ACALD: acetaldehyde dehydrogenase (acetylating) | Acetaldehyde + Coenzyme A + Nicotinamide adenine dinucleotide ⇌ Acetyl-CoA + proton + Nicotinamide adenine dinucleotide - reduced | cytosol | 1.2.1.10 | SAG0049_RS113750 | -
ACCOACL: Acetyl-CoA:carbon-dioxide ligase (ADP-forming) | Acetyl-CoA + Carboxybiotin-carboxyl-carrier protein → Holocarboxylase (biotin covalent bound to Lys residue of apoC) + Malonyl-CoA | cytosol | 6.4.1.2 | SAG0049_RS121020 and SAG0049_RS121025 | -
L_LACD: L-Lactate dehydrogenase, irreversible | 2 Ferricytochrome c + L-lactate → 2 Ferrocytochrome C + 2 proton + Pyruvate | cytosol | - | QOR44_RS04470 or WP_000197060.1 or SAG0049_RS118790 or SAG0049_RS111635 | -
ACHBS: 2-aceto-2-hydroxybutanoate synthase | 2-Oxobutanoate + proton + Pyruvate → (S)-2-Aceto-2-hydroxybutanoate + Carbon dioxide | cytosol | 2.2.1.6 | WP_000140346.1 | -
LDH_D: D-Lactate Dehydrogenase | D-lactate + Nicotinamide adenine dinucleotide ⇌ proton + Nicotinamide adenine dinucleotide - reduced + Pyruvate | cytosol | 1.1.1.28 | SAG0049_RS119930 or SAG0049_RS119930 | -
PFL: pyruvate formate lyase | Coenzyme A + Pyruvate → Acetyl-CoA + Formate | cytosol | 2.3.1.54 | (SAG0049_RS116300 or SAG0049_RS112645) or (SAG0049_RS116330 or SAG0049_RS117690) | -
L_LACD2: L-Lactate dehydrogenase (ubiquinone) | L-lactate + Ubiquinone-8 → Pyruvate + Ubiquinol-8 | cytosol | 1.1.2.3 | SAG0049_RS111635 or SAG0049_RS118790 or QOR44_RS04470 or WP_000197060.1 | -
L_LACD3: L-Lactate dehydrogenase (menaquinone) | L-lactate + Menaquinone 8 → Menaquinol 8 + Pyruvate | cytosol | 1.1.2.3 | SAG0049_RS111635 or SAG0049_RS118790 or QOR44_RS04470 or WP_000197060.1 | -
ME2: Malic Enzyme (NADP) | L-malate + Nicotinamide adenine dinucleotide phosphate → Carbon dioxide + Nicotinamide adenine dinucleotide phosphate - reduced + Pyruvate | cytosol | 1.1.1.40 | SAG0049_RS117065 | -
PPCr: phosphoenolpyruvate carboxylase, reversible | proton + Oxaloacetate + hydrogenphosphate ⇌ Carbon dioxide + Water + Phosphoenolpyruvate | cytosol | 4.1.1.31 | SAG0049_RS119615 or WP_000019267.1 | -
DHAPT: Dihydroxyacetone phosphotransferase | glycerone + Phosphoenolpyruvate → Dihydroxyacetone phosphate + Pyruvate | cytosol | 2.7.1.121 | SAG0049_RS112985 or SAG0049_RS112985 or SAG0049_RS112990 or SAG0049_RS112995 | -
PPIACPT: Pyrophosphate:acetate phosphotransferase | Acetate + Diphosphate → Acetyl phosphate + hydrogenphosphate | cytosol | - | SAG0049_RS112090 or arcC or SAG0049_RS111890 or WP_000237848.1 | -
D_LACD: D-Lactate dehydrogenase irreversible | 2 Ferricytochrome c + D-lactate → 2 Ferrocytochrome C + 2 proton + Pyruvate | cytosol | 1.1.2.4, 1.1.2.5 | SAG0049_RS119930 | -
GLYOX: Hydroxyacylglutathione Hydrolase | Water + (R)-S-lactoylglutathionate(1-) → Reduced glutathione + proton + D-lactate | cytosol | 3.1.2.6 | SAG0049_RS116185 | -
LGTHL: Lactoylglutathione Lyase | Reduced glutathione + methylglyoxal → (R)-S-lactoylglutathionate(1-) | cytosol | 4.4.1.5 | gloA or SAG0049_RS120425 | -
LDH_D2: D-lactate dehydrogenase | D-lactate + Ubiquinone-8 → Pyruvate + Ubiquinol-8 | cytosol | 1.1.2.4 | SAG0049_RS119930 | -

Genes: SAG0049_RS113750, SAG0049_RS121020, SAG0049_RS121025, WP_000140346.1, SAG0049_RS114330, WP_000047534.1, SAG0049_RS116190, SAG0049_RS112410, rpe, QOR44_RS07990, SAG0049_RS118505, SAG0049_RS113755, SAG0049_RS112985, SAG0049_RS112990, SAG0049_RS112995, SAG0049_RS119930, SAG0049_RS116185, SAG0049_RS112305, gloA, SAG0049_RS120425, QOR44_RS04470, WP_000197060.1, SAG0049_RS118790, SAG0049_RS111635, SAG0049_RS117065, SAG0049_RS116300, SAG0049_RS112645, SAG0049_RS116330, SAG0049_RS117690, SAG0049_RS119615, WP_000019267.1, SAG0049_RS112090, arcC, SAG0049_RS111890, WP_000237848.1, WP_032455382.1, SAG0049_RS115285